Cardiolipin Biosynthesis CL(i-13:0/a-17:0/18:0/i-19:0) (SMP0368012)

Organism: Homo sapiens
Category: Metabolite Pathway / Metabolic

Description
Cardiolipin (CL) is an important component of the inner mitochondrial membrane where it constitutes about 20% of the total lipid composition. It is essential for the optimal function of numerous enzymes that are involved in mitochondrial energy metabolism (Wikipedia). Cardiolipin biosynthesis occurs mainly in the mitochondria, but there also exists an alternative synthesis route for CDP-diacylglycerol that takes place in the endoplasmic reticulum. This second route may supplement this pathway. All membrane-localized enzymes are coloured dark green in the image. First, dihydroxyacetone phosphate (or glycerone phosphate) from glycolysis is used by the cytosolic enzyme glycerol-3-phosphate dehydrogenase [NAD(+)] to synthesize sn-glycerol 3-phosphate. Second, the mitochondrial outer membrane enzyme glycerol-3-phosphate acyltransferase esterifies an acyl-group to the sn-1 position of sn-glycerol 3-phosphate to form 1-acyl-sn-glycerol 3-phosphate (lysophosphatidic acid or LPA). Third, the enzyme 1-acyl-sn-glycerol-3-phosphate acyltransferase converts LPA into phosphatidic acid (PA or 1,2-diacyl-sn-glycerol 3-phosphate) by esterifying an acyl-group to the sn-2 position of the glycerol backbone. PA is then transferred to the inner mitochondrial membrane to continue cardiolipin synthesis. Fourth, magnesium-dependent phosphatidate cytidylyltransferase catalyzes the conversion of PA into CDP-diacylglycerol. Fifth, CDP-diacylglycerol--glycerol-3-phosphate 3-phosphatidyltransferase synthesizes phosphatidylglycerophosphate (PGP). Sixth, phosphatidylglycerophosphatase and protein-tyrosine phosphatase dephosphorylates PGP to form phosphatidylglycerol (PG). Last, cardiolipin synthase catalyzes the synthesis of cardiolipin by transferring a phosphatidyl group from a second CDP-diacylglycerol to PG. It requires a divalent metal cation cofactor.

Proteins
Glycerol-3-phosphate dehydrogenase [NAD(+)], cytoplasmic (GPD1, P21695); 1-Acyl-sn-glycerol-3-phosphate acyltransferase epsilon (AGPAT5, Q9NUQ2); Phosphatidate cytidylyltransferase 2 (CDS2, O95674); CDP-diacylglycerol--glycerol-3-phosphate 3-phosphatidyltransferase, mitochondrial (PGS1, Q32NB8); Phosphatidylglycerophosphatase and protein-tyrosine phosphatase 1 (PTPMT1, Q8WUK0); Cardiolipin synthase (CRLS1, Q9UJA2); Glycerol-3-phosphate acyltransferase

Genes in the diagram
GPAM

Metabolites
Anteisoheptadecanoyl-CoA; CDP-DG(i-13:0/a-17:0); Coenzyme A; Cytidine monophosphate; Cytidine triphosphate; Dihydroxyacetone phosphate; Glycerol 3-phosphate; Hydrogen Ion; Isotridecanoyl-CoA; LysoPA(i-13:0/0:0); NAD; NADH; PA(i-13:0/a-17:0); PG(16:0/16:0); PGP(i-13:0/a-17:0); Phosphate; Pyrophosphate; Water

Reactions among these elements
1. Dihydroxyacetone phosphate + NADH => Glycerol 3-phosphate + NAD; catalysed by Glycerol-3-phosphate dehydrogenase [NAD(+)], cytoplasmic (GPD1)
2. Isotridecanoyl-CoA + Glycerol 3-phosphate => Coenzyme A + LysoPA(i-13:0/0:0); catalysed by Glycerol-3-phosphate acyltransferase (GPAM)
3. LysoPA(i-13:0/0:0) + Anteisoheptadecanoyl-CoA => PA(i-13:0/a-17:0) + Coenzyme A; catalysed by 1-Acyl-sn-glycerol-3-phosphate acyltransferase epsilon (AGPAT5)
4. Cytidine triphosphate + PA(i-13:0/a-17:0) => Pyrophosphate + CDP-DG(i-13:0/a-17:0); catalysed by Phosphatidate cytidylyltransferase 2 (CDS2)
5. CDP-DG(i-13:0/a-17:0) + Glycerol 3-phosphate => PGP(i-13:0/a-17:0) + Cytidine monophosphate; catalysed by CDP-diacylglycerol--glycerol-3-phosphate 3-phosphatidyltransferase, mitochondrial (PGS1)

References
PMID 16678169, PMID 21173190, PMID 22409430, PMID 16460752, PMID 24549054, PMID 7772607, PMID 14702039, PMID 17974005